One subsystem of KBase model GCF_002222615.2, a genome-scale metabolic model of Bacteroides caccae: 4 reactions and 4 genes.
The model file names no subsystems; reactions are grouped by the subsystem or pathway that their identifiers have in BiGG, VMH, KEGG or MetaCyc, so a group may be only a fragment of its pathway.

1. 2C-methyl-D-erythritol 2,4 cyclodiphosphate dehydratase
   NADH + H+ + 2-C-methyl-D-erythritol2-4-cyclodiphosphate -> H2O + NAD + 1-Hydroxy-2-methyl-2-butenyl 4-diphosphate  (cytosol)
   Genes: CGC64_RS01220

2. thiazole phosphate synthesis
   ATP + L-Tyrosine + L-Cysteine + 1-deoxy-D-xylulose5-phosphate -> H2O + CO2 + PPi + AMP + L-Alanine + 2 H+ + 4-Methyl-5--2-phosphoethyl-thiazole + 4-Hydroxy-benzylalcohol  (cytosol)
   Genes: CGC64_RS12250 and CGC64_RS12275 and CGC64_RS12265

3. S-adenosylmethione:2-demethylmenaquinone methyltransferase
   S-Adenosyl-L-methionine + 2-Demethylmenaquinone 8 -> S-Adenosyl-homocysteine + H+ + Menaquinone 8  (cytosol)

4. 4-amino-2-methyl-5-phosphomethylpyrimidine synthetase
   H2O + NAD + AIR -> NADH + 2 Formate + 4 H+ + 4-Amino-5-phosphomethyl-2-methylpyrimidine  (cytosol)

Subsystem: Cofactor and Prosthetic Group Biosynthesis